Core_model_1_0_0_alpha (Subasree514/Flux_Simulations): urea cycle
Organism: an organism or community that the file does not name
5 reactions.

reaction | equation | compartment | EC | gene rule | PMID
ARGINASE-RXN:Arginase | L-Arginine + H2O => L-ORNITHINE + Urea | mitochondrion | 3.5.3.1 | - | -
RXN-13202:carbamoyl-phosphate synthetase I | 2 ATP + H2O + CARBON-DIOXIDE + NH3 => Pi + 2 ADP + 3 H+ + CARBAMOYL-P | plastid | 6.3.4.16 | - | -
ORNCARBAMTRANSFER-RXN:Ornithine carbamoyltransferase | L-ORNITHINE + CARBAMOYL-P <=> H+ + Pi + L-CITRULLINE | plastid | 2.1.3.3 | - | -
ARGSUCCINSYN-RXN:argininosuccinate synthetase | L-ASPARTATE + ATP + L-CITRULLINE => PPi + H+ + AMP + L-ARGININO-SUCCINATE | plastid | 6.3.4.5 | - | -
ARGSUCCINLYA-RXN:Argininosuccinate lyase | L-ARGININO-SUCCINATE => L-Arginine + Fumarate | plastid | 4.3.2.1 | - | -